Fatty acid synthesis in an organism or community that the file does not name
Subsystem of NT5022 (franciscozorrilla/melanie_screen_GEMs), a genome-scale metabolic model of an organism or community that the file does not name. It holds 3 reactions and 1 gene.
The model file names no subsystems; reactions are grouped by the subsystem or pathway that their identifiers have in BiGG, VMH, KEGG or MetaCyc, so a group may be only a fragment of its pathway.

reaction | equation | compartment | EC | gene rule | PMID
B-ketoacyl synthetase (octadecanoate) | Acetyl-CoA + 23 H+ + 8 Malonyl-CoA + 16 NADPH → 8 CO2 + 9 CoA + 7 H2O + 16 NADP+ + Octadecanoate (n-C18:0) | cytosol | 2.3.1.41 | NZ_CP028341_1_1112 | -
B-ketoacyl synthetase (n-C18:1) | Acetyl-CoA + 22 H+ + 8 Malonyl-CoA + 15 NADPH → 8 CO2 + 9 CoA + 7 H2O + 15 NADP+ + Octadecenoate (n-C18:1) | cytosol | - | NZ_CP028341_1_1112 | -
B-ketoacyl synthetase (n-C16:1) | Acetyl-CoA + 19 H+ + 7 Malonyl-CoA + 13 NADPH → 7 CO2 + 8 CoA + 6 H2O + Hexadecenoate (n-C16:1) + 13 NADP+ | cytosol | - | NZ_CP028341_1_1112 | -